One subsystem of P1_D1 (Mvgnu/glyclact), a genome-scale metabolic model of an organism or community that the file does not name: 72 reactions and 33 genes.
The model file names no subsystems; reactions are grouped by the subsystem or pathway that their identifiers have in BiGG, VMH, KEGG or MetaCyc, so a group may be only a fragment of its pathway.

reaction | equation | compartment | EC | gene rule | PMID
1,4-alpha-D-glucan transport via diffusion (extracellular to periplasm) irreversible | 1,4-alpha-D-glucan [extracellular space] → 1,4-alpha-D-glucan [periplasm] | several | 2.4.1.161 | LEKOLBFH_04227 | -
2 5 diketo D gluconate transport via diffusion  extracellular to periplasm | 2,5-diketo-D-gluconate [extracellular space] ⇌ 2,5-diketo-D-gluconate [periplasm] | several | - | - | -
Ketogluconate transport via diffusion  extracellular to periplasm | 2-Dehydro-D-gluconate [extracellular space] ⇌ 2-Dehydro-D-gluconate [periplasm] | several | - | - | -
2-oxobutanoate transport via diffusion (extracellular to periplasm) | 2-Oxobutanoate [extracellular space] ⇌ 2-Oxobutanoate [periplasm] | several | - | LEKOLBFH_01552 or LEKOLBFH_04343 | -
3-methylbutanoic acid transport via diffusion (extracellular to periplasm) | 3-Methylbutanoic acid [extracellular space] ⇌ 3-Methylbutanoic acid [periplasm] | several | - | LEKOLBFH_01552 or LEKOLBFH_04343 | -
Protocatechuate outher membrane transport | 3,4-Dihydroxybenzoate [extracellular space] ⇌ 3,4-Dihydroxybenzoate [periplasm] | several | - | - | -
4-hydroxybenzaldehyde transport via diffusion (extracellular to periplasm) | 4-Hydroxybenzaldehyde [extracellular space] ⇌ 4-Hydroxybenzaldehyde [periplasm] | several | - | LEKOLBFH_01552 or LEKOLBFH_04343 | -
4-Hydroxybenzoate transport (extracellular) | 4-Hydroxybenzoate [extracellular space] ⇌ 4-Hydroxybenzoate [periplasm] | several | - | LEKOLBFH_01552 or LEKOLBFH_04343 | -
N-acetylneuraminate transport via diffusion (extracellular to periplasm) | N-Acetylneuraminate [extracellular space] ⇌ N-Acetylneuraminate [periplasm] | several | - | LEKOLBFH_00526 or LEKOLBFH_01927 or LEKOLBFH_02320 or LEKOLBFH_02515 | -
Adenosine transport via diffusion (extracellular to periplasm) | Adenosine [extracellular space] ⇌ Adenosine [periplasm] | several | - | LEKOLBFH_00465 or LEKOLBFH_01119 | -
Copper  Ag  transport via diffusion  extracellular to periplasm | Silver [extracellular space] ⇌ Silver [periplasm] | several | - | - | -
Ai2 transport, outer membrane | (2R,4S)-2-methyl-2,3,3,4-tetrahydroxytetrahydrofuran [extracellular space] ⇌ (2R,4S)-2-methyl-2,3,3,4-tetrahydroxytetrahydrofuran [periplasm] | several | - | LEKOLBFH_00526 or LEKOLBFH_01278 or LEKOLBFH_01927 or LEKOLBFH_02224 | -
Ampicilin transport  extracellular | Ampicillin [extracellular space] ⇌ Ampicillin [periplasm] | several | - | - | -
Arsenate transporter (extracellular to periplasm) | Arsenate [extracellular space] ⇌ Arsenate [periplasm] | several | - | LEKOLBFH_01552 or LEKOLBFH_04343 | -
Butanol transport via diffusion (extracellular to periplasm) | Butanol [extracellular space] ⇌ Butanol [periplasm] | several | - | LEKOLBFH_01552 or LEKOLBFH_04343 | -
Benzyl alcohol transport via diffusion (extraorganism to periplasm) | Benzyl alcohol [periplasm] ⇌ Benzyl alcohol [extracellular space] | several | - | LEKOLBFH_01552 or LEKOLBFH_04343 | -
Benzaldehyde transport via diffusion (Extra-organism to periplasm) | Benzaldehyde [periplasm] ⇌ Benzaldehyde [extracellular space] | several | - | LEKOLBFH_01552 or LEKOLBFH_04343 | -
Benzoate transport via diffusion (extracellular to periplasm) | Benzoate [extracellular space] ⇌ Benzoate [periplasm] | several | - | LEKOLBFH_01552 or LEKOLBFH_04343 | -
Cinnamic acid transport  diffusion  extra organism | Trans-Cinnamate [extracellular space] ⇌ Trans-Cinnamate [periplasm] | several | - | - | -
Chloramphenicol transport via TolC system | Chloramphenicol [periplasm] + H+ [periplasm] → Chloramphenicol [extracellular space] + H+ [cytosol] | several | - | (LEKOLBFH_01056 and LEKOLBFH_01057 and LEKOLBFH_03815) or (LEKOLBFH_01056 and LEKOLBFH_03317 and LEKOLBFH_03815) or (LEKOLBFH_02016 and LEKOLBFH_02080 and LEKOLBFH_02082) or (LEKOLBFH_03989 and LEKOLBFH_03990 and LEKOLBFH_03991) | -
Cromate transport via diffusion (extracellular to periplasm) | Chromate [extracellular space] ⇌ Chromate [periplasm] | several | - | LEKOLBFH_01552 or LEKOLBFH_04343 | -
Cupper transport via ton system  extracellular | Copper [extracellular space] + H+ [periplasm] → Copper [periplasm] + H+ [cytosol] | several | - | LEKOLBFH_00768 and LEKOLBFH_00769 | -
Deoxyadenosine transport via diffusion (extracellular to periplasm) | Deoxyadenosine [extracellular space] ⇌ Deoxyadenosine [periplasm] | several | - | LEKOLBFH_00465 or LEKOLBFH_01119 | -
Deoxycytidine transport via diffusion (extracellular to periplasm) | Deoxycytidine [extracellular space] ⇌ Deoxycytidine [periplasm] | several | - | LEKOLBFH_00465 or LEKOLBFH_01119 | -
Fatty acid (dodecanoate) transport via facilitated irreversible diffusion (extracellular to periplasm) | Dodecanoate (n-C12:0) [extracellular space] → Dodecanoate (n-C12:0) [periplasm] | several | - | LEKOLBFH_01814 | -
Doxorubicin transport via TolC system | Doxorubicin [periplasm] + H+ [periplasm] → Doxorubicin [extracellular space] + H+ [cytosol] | several | - | (LEKOLBFH_01056 and LEKOLBFH_01057 and LEKOLBFH_03815) or (LEKOLBFH_01056 and LEKOLBFH_03317 and LEKOLBFH_03815) | -
Deoxyuridine transport via diffusion (extracellular to periplasm) | Deoxyuridine [extracellular space] ⇌ Deoxyuridine [periplasm] | several | - | LEKOLBFH_00465 or LEKOLBFH_01119 | -
FAD transport, outer membrane | FAD [periplasm] ⇌ FAD [extracellular space] | several | - | LEKOLBFH_00526 or LEKOLBFH_01278 or LEKOLBFH_01927 or LEKOLBFH_02224 | -
Ferric-dicitrate transport via ton system (extracellular) | Fe(III)dicitrate [extracellular space] + H+ [periplasm] → Fe(III)dicitrate [periplasm] + H+ [cytosol] | several | - | (LEKOLBFH_00768 and LEKOLBFH_00769) or (LEKOLBFH_00768 and LEKOLBFH_00769 and LEKOLBFH_02292) or (LEKOLBFH_02128 and LEKOLBFH_03793 and LEKOLBFH_03794) | -
Ferric 2,3-dihydroxybenzoylserine transport via ton system (extracellular) | Ferric 2,3-dihydroxybenzoylserine [extracellular space] + H+ [periplasm] → Ferric 2,3-dihydroxybenzoylserine [periplasm] + H+ [cytosol] | several | - | (LEKOLBFH_00768 and LEKOLBFH_00769) or (LEKOLBFH_00769 and LEKOLBFH_03793) or (LEKOLBFH_00769 and LEKOLBFH_01993 and LEKOLBFH_03793) or (LEKOLBFH_02128 and LEKOLBFH_03793 and LEKOLBFH_03794) or (LEKOLBFH_00679 and LEKOLBFH_02128 and LEKOLBFH_03793 and LEKOLBFH_03794) or (LEKOLBFH_01993 and LEKOLBFH_02128 and LEKOLBFH_03793 and LEKOLBFH_03794) | -
Fe-enterobactin transport via ton system (extracellular) | Fe-enterobactin [extracellular space] + H+ [periplasm] → Fe-enterobactin [periplasm] + H+ [cytosol] | several | - | (LEKOLBFH_00768 and LEKOLBFH_00769) or (LEKOLBFH_00769 and LEKOLBFH_00935 and LEKOLBFH_03793) or (LEKOLBFH_00935 and LEKOLBFH_02128 and LEKOLBFH_03793 and LEKOLBFH_03794) | -
Ferroxamine transport via ton system (extracellular) | Generic ferrioxamine-Fe-III [extracellular space] + H+ [periplasm] → Generic ferrioxamine-Fe-III [periplasm] + H+ [cytosol] | several | - | (LEKOLBFH_00768 and LEKOLBFH_00769) or (LEKOLBFH_00769 and LEKOLBFH_03793) or (LEKOLBFH_02128 and LEKOLBFH_03793 and LEKOLBFH_03794) or (LEKOLBFH_02128 and LEKOLBFH_03076 and LEKOLBFH_03793 and LEKOLBFH_03794) | -
FMN transport, outer membrane | FMN C17H19N4O9P [periplasm] ⇌ FMN C17H19N4O9P [extracellular space] | several | - | LEKOLBFH_00526 or LEKOLBFH_01278 or LEKOLBFH_01927 or LEKOLBFH_02224 | -
Fusidic acid transport via TolC system | Fusidic acid [periplasm] + H+ [periplasm] → Fusidic acid [extracellular space] + H+ [cytosol] | several | - | (LEKOLBFH_01056 and LEKOLBFH_01057 and LEKOLBFH_03815) or (LEKOLBFH_01056 and LEKOLBFH_03317 and LEKOLBFH_03815) | -
L Glycinylglycine transport via diffusion  extracellular to periplasm | Glycylglycine [extracellular space] ⇌ Glycylglycine [periplasm] | several | - | - | -
Guanine transport via diffusion (extracellular to periplasm) | Guanine [extracellular space] ⇌ Guanine [periplasm] | several | - | LEKOLBFH_00465 or LEKOLBFH_01119 or LEKOLBFH_01552 or LEKOLBFH_04343 | -
Hexadecanoate transport via facilitated irreversible diffusion (extracellular to periplasm) | Hexadecanoate (n-C16:0) [extracellular space] → Hexadecanoate (n-C16:0) [periplasm] | several | - | LEKOLBFH_01814 | -
Hexadecenoate transport via facilitated irreversible diffusion (extracellular to periplasm) | Hexadecenoate (n-C16:1) [extracellular space] → Hexadecenoate (n-C16:1) [periplasm] | several | - | LEKOLBFH_01814 | -
4-hydroxyphenylacetate transport via diffusion (extracellular to periplasm) | 4-Hydroxyphenylacetate [extracellular space] ⇌ 4-Hydroxyphenylacetate [periplasm] | several | - | LEKOLBFH_00526 or LEKOLBFH_01278 or LEKOLBFH_01927 or LEKOLBFH_02224 | -
Isobutyrate transport via diffusion (extracellular to periplasm) | Isobutyrate [extracellular space] ⇌ Isobutyrate [periplasm] | several | - | LEKOLBFH_01552 or LEKOLBFH_04343 | -
Inosine transport via diffusion (extracellular to periplasm) | Inosine [extracellular space] ⇌ Inosine [periplasm] | several | - | LEKOLBFH_00465 or LEKOLBFH_01119 | -
L-cysteate transport via ABC system  (extracellular to periplasm) | L-Cysteate [extracellular space] ⇌ L-Cysteate [periplasm] | several | - | LEKOLBFH_01552 or LEKOLBFH_04343 | -
Leucylleucine transport via diffusion  extracellular to periplasm | Leucylleucine [extracellular space] ⇌ Leucylleucine [periplasm] | several | - | - | -
Maltohexaose transport via diffusion (extracellular to periplasm) irreversible | Maltohexaose [extracellular space] → Maltohexaose [periplasm] | several | - | LEKOLBFH_04227 | -
MaltopentaoseMaltotriose transport via diffusion (extracellular to periplasm) irreversible | Maltopentaose [extracellular space] → Maltopentaose [periplasm] | several | - | LEKOLBFH_04227 | -
Maltotriose transport via diffusion (extracellular to periplasm) irreversible | Maltotriose [extracellular space] → Maltotriose [periplasm] | several | - | LEKOLBFH_04227 | -
MaltotetraoseMaltotriose transport via diffusion (extracellular to periplasm) irreversible | Maltotetraose [extracellular space] → Maltotetraose [periplasm] | several | - | LEKOLBFH_04227 | -
MaltoseMaltotriose transport via diffusion (extracellular to periplasm) irreversible | Maltose [extracellular space] → Maltose [periplasm] | several | - | LEKOLBFH_04227 | -
1-O-methyl-Beta-D-glucuronate via diffusion (extracellular) | 1-O-methyl-Beta-D-glucuronate [extracellular space] ⇌ 1-O-methyl-Beta-D-glucuronate [periplasm] | several | - | LEKOLBFH_00526 or LEKOLBFH_01278 or LEKOLBFH_01927 or LEKOLBFH_02224 | -
M xylene  outer membrane porin transport | M-Xylene [extracellular space] ⇌ M-Xylene [periplasm] | several | - | - | -
Nitrogen exchange, diffusion (extra-organism to periplasm) | Nitrogen [extracellular space] ⇌ Nitrogen [periplasm] | several | - | LEKOLBFH_01552 or LEKOLBFH_04343 | -
Octadecanoate transport via facilitated irreversible diffusion (extracellular to periplasm) | Octadecanoate (n-C18:0) [extracellular space] → Octadecanoate (n-C18:0) [periplasm] | several | - | LEKOLBFH_01814 | -
Octadecenoate (n-C18:1) transport via facilitated irreversible diffusion (extracellular to periplasm) | Octadecenoate (n-C18:1) [extracellular space] → Octadecenoate (n-C18:1) [periplasm] | several | - | LEKOLBFH_01814 | -
Oxalate:Formate antiporter (extracellular to periplasm) | Oxalate [extracellular space] ⇌ Oxalate [periplasm] | several | - | LEKOLBFH_01552 or LEKOLBFH_04343 | -
Propanol transport via diffusion (extracellular to periplasm) | 1-Propanol [extracellular space] ⇌ 1-Propanol [periplasm] | several | - | LEKOLBFH_01552 or LEKOLBFH_04343 | -
Pentanoate transport via diffusion (extracellular to periplasm) | Pentanoate [extracellular space] ⇌ Pentanoate [periplasm] | several | - | LEKOLBFH_01552 or LEKOLBFH_04343 | -
P xylene  outer membrane porin transport | P-methyltoluene [extracellular space] ⇌ P-methyltoluene [periplasm] | several | - | - | -
R 3 Hydroxy acid transport diffusion C101  extracellular to periplasm | 3 Hydroxy 4Z decenic acid [periplasm] ⇌ 3 Hydroxy 4Z decenic acid [extracellular space] | several | - | - | -
Salmochelin S4 Fe III transport via ton system extracellular | H+ [periplasm] + Salmochelin-S4-Fe-III [extracellular space] → H+ [cytosol] + Salmochelin-S4-Fe-III [periplasm] | several | - | (LEKOLBFH_02128 and LEKOLBFH_03793 and LEKOLBFH_03794) or (LEKOLBFH_00935 and LEKOLBFH_02128 and LEKOLBFH_03793 and LEKOLBFH_03794) or (LEKOLBFH_01993 and LEKOLBFH_02128 and LEKOLBFH_03793 and LEKOLBFH_03794) | -
Siroheme ton dependend transport system  extracellular to periplasm | H+ [periplasm] + Siroheme [extracellular space] → H+ [cytosol] + Siroheme [periplasm] | several | - | LEKOLBFH_00082 and LEKOLBFH_00768 and LEKOLBFH_00769 | -
Trinitrotoluene transport via diffusion  extracellular to periplasm  irreversible | 2 4 6 Trinitrotoluene [extracellular space] → 2 4 6 Trinitrotoluene [periplasm] | several | - | - | -
Toluene  outer membrane porin transport | Toluene [extracellular space] ⇌ Toluene [periplasm] | several | - | LEKOLBFH_01552 or LEKOLBFH_04343 | -
Tetradecanoate transport via facilitated irreversible diffusion (extracellular to periplasm) | Tetradecanoate (n-C14:0) [extracellular space] → Tetradecanoate (n-C14:0) [periplasm] | several | - | LEKOLBFH_01814 | -
Tetradecenoate transport via facilitated irreversible diffusion (extracellular to periplasm) | Tetradecenoate (n-C14:1) [extracellular space] → Tetradecenoate (n-C14:1) [periplasm] | several | - | LEKOLBFH_01814 | -
Tetracycline transport via TolC system | H+ [periplasm] + Tetracycline [periplasm] → H+ [cytosol] + Tetracycline [extracellular space] | several | - | (LEKOLBFH_01056 and LEKOLBFH_01057 and LEKOLBFH_03815) or (LEKOLBFH_01056 and LEKOLBFH_03317 and LEKOLBFH_03815) or (LEKOLBFH_02016 and LEKOLBFH_02080 and LEKOLBFH_02082) or (LEKOLBFH_03989 and LEKOLBFH_03990 and LEKOLBFH_03991) | -
Uridine transport via diffusion (extracellular to periplasm) | Uridine [extracellular space] ⇌ Uridine [periplasm] | several | - | LEKOLBFH_00465 or LEKOLBFH_01119 | -
Vanillin transport via diffusion  extracellular to periplasm | Vanillin [extracellular space] ⇌ Vanillin [periplasm] | several | - | - | -
Vanillate transport via diffusion  extracellular to periplasm | Vanillate [extracellular space] ⇌ Vanillate [periplasm] | several | - | - | -
Novobiocin transport via diffusion (extracellular to periplasm) | Novobiocin [extracellular space] ⇌ Novobiocin [periplasm] | several | - | none (spontaneous) | -
Novobiocin transport via TolC system | H+ [periplasm] + Novobiocin [periplasm] → H+ [cytosol] + Novobiocin [extracellular space] | several | - | (LEKOLBFH_01056 and LEKOLBFH_01057 and LEKOLBFH_03815) or (LEKOLBFH_01056 and LEKOLBFH_03317 and LEKOLBFH_03815) | -
Protoheme transport irreversible out via diffusion (periplasm to extracellular) | Protoheme [periplasm] → Protoheme [extracellular space] | several | - | - | -
Heme ton dependend transport system  extracellular to periplasm | H+ [periplasm] + Protoheme [extracellular space] → H+ [cytosol] + Protoheme [periplasm] | several | - | LEKOLBFH_00082 and LEKOLBFH_00768 and LEKOLBFH_00769 | -

Genes: LEKOLBFH_04227, LEKOLBFH_01552, LEKOLBFH_04343, LEKOLBFH_00526, LEKOLBFH_01927, LEKOLBFH_02320, LEKOLBFH_02515, LEKOLBFH_00465, LEKOLBFH_01119, LEKOLBFH_01278, LEKOLBFH_02224, LEKOLBFH_01056, LEKOLBFH_01057, LEKOLBFH_03815, LEKOLBFH_03317, LEKOLBFH_02016, LEKOLBFH_02080, LEKOLBFH_02082, LEKOLBFH_03989, LEKOLBFH_03990, LEKOLBFH_03991, LEKOLBFH_00768, LEKOLBFH_00769, LEKOLBFH_01814, LEKOLBFH_02292, LEKOLBFH_02128, LEKOLBFH_03793, LEKOLBFH_03794, LEKOLBFH_01993, LEKOLBFH_00679, LEKOLBFH_00935, LEKOLBFH_03076, LEKOLBFH_00082

Subsystem: Transport, Outer Membrane